One subsystem of Lactobacillus dextrinicus DSM 20335 (Tjmoutinho/Lactobacillus), a genome-scale metabolic model of Lapidilactobacillus dextrinicus DSM 20335: 7 reactions and 7 genes.
The model file names no subsystems; reactions are grouped by the subsystem or pathway that their identifiers have in BiGG, VMH, KEGG or MetaCyc, so a group may be only a fragment of its pathway.

1. ATP:6-deoxy-L-galactose 1-phosphotransferase, EC 2.7.1.52
   ATP + L-Fucose <-> ADP + H+ + L-Fucose 1-phosphate  (cytosol)
   Genes: 1423738_._3_._peg_._1339

2. ATP:D-fructose 1-phosphotransferase, EC 2.7.1.3
   ATP + D-Fructose <-> ADP + H+ + D-fructose-1-phosphate  (cytosol)
   Genes: 1423738_._3_._peg_._603

3. ATP:D-fructose-1-phosphate 6-phosphotransferase, EC 2.7.1.56
   ATP + D-fructose-1-phosphate <-> ADP + H+ + D-fructose-1,6-bisphosphate  (cytosol)
   Genes: 1423738_._3_._peg_._1339 or 1423738_._3_._peg_._1069

4. D-Fructose 1-phosphate D-glyceraldehyde-3-phosphate-lyase, EC 4.1.2.13
   D-fructose-1-phosphate <-> Glycerone-phosphate + D-Glyceraldehyde  (cytosol)
   Genes: 1423738_._3_._peg_._1654

5. L-Rhamnulose-1-phosphate lactaldehyde-lyase, EC 4.1.2.19
   L-Rhamnulose 1-phosphate <-> Glycerone-phosphate + L-Lactaldehyde  (cytosol)
   Genes: 1423738_._3_._peg_._1074

6. ATP:D-glyceraldehyde 3-phosphotransferase, EC 2.7.1.28
   ATP + D-Glyceraldehyde <-> ADP + H+ + Glyceraldehyde3-phosphate  (cytosol)
   Genes: 1423738_._3_._peg_._400

7. D-Mannose 6-phosphate 1,6-phosphomutase, EC 5.4.2.8
   D-mannose-6-phosphate <-> D-Mannose1-phosphate  (cytosol)
   Genes: 1423738_._3_._peg_._818

Subsystem: Fructose and mannose metabolism